workspaceSIIIKEstillAddingMetsAndMBs12thSep (franciscozorrilla/Chalmers-iGEM2018): P28
Organism: an organism or community that the file does not name
2 reactions.

reaction | equation | compartment | EC | gene rule | PMID
P28 formation | 3 Ala-tRNA(Ala) + 6 Asp-tRNA(Asp) + 111 ATP + Gln-tRNA(Gln) + 3 Gly-tRNA(Gly) + 111 H2O + 3 Leu-tRNA(Leu) + 2 Lys-tRNA(Lys) + 2 Met-tRNA(Met) + Pro-tRNA(Pro) + 2 Ser-tRNA(Ser) + 2 Thr-tRNA(Thr) + Tyr-tRNA(Tyr) + 2 Val-tRNA(Val) → 111 ADP + 111 H+ + 111 phosphate + 3 tRNA(Ala) + 6 tRNA(Asp) + tRNA(Gln) + 3 tRNA(Gly) + 3 tRNA(Leu) + 2 tRNA(Lys) + 2 tRNA(Met) + tRNA(Pro) + 2 tRNA(Ser) + 2 tRNA(Thr) + tRNA(Tyr) + 2 tRNA(Val) + P28 | system | - | - | -
Boundary reactions, system, leaves the system: P28.